# Caprolactam degradation - Mycolicibacterium gilvum Spyr1
KEGG pathway msp00930
Organism: Mycolicibacterium gilvum Spyr1 (Prokaryotes > Bacteria > Actinomycetota > Mycolicibacterium)
The steps and any description are KEGG's general ones. This genome's genes are matched to them by orthology.
Class: Metabolism > Xenobiotics biodegradation and metabolism

Reactions
Cyclohexanone => epsilon-Caprolactone. Cyclohexanone + Oxygen + NADPH + H+ <=> epsilon-Caprolactone + NADP+ + H2O (R02231, EC 1.14.13.22). Catalysed by cyclohexanone monooxygenase: Mspyr1_11730, Mspyr1_34460.
Adipyl-CoA => 5-Carboxy-2-pentenoyl-CoA. Adipyl-CoA + FAD <=> 5-Carboxy-2-pentenoyl-CoA + FADH2 (R06943, EC 1.3.99.-). Catalysed by acyl-CoA dehydrogenase: Mspyr1_37190.
5-Carboxy-2-pentenoyl-CoA => (3S)-3-Hydroxyadipyl-CoA. 5-Carboxy-2-pentenoyl-CoA + H2O <=> (3S)-3-Hydroxyadipyl-CoA (R06942, EC 4.2.1.17). Catalysed by enoyl-CoA hydratase: Mspyr1_14600, Mspyr1_19860, Mspyr1_36160; 3-hydroxyacyl-CoA dehydrogenase / enoyl-CoA hydratase / 3-hydroxybutyryl-CoA epimerase: 3-hydroxyacyl-CoA dehydrogenase (Mspyr1_10740).
(3S)-3-Hydroxyadipyl-CoA => 3-Oxoadipyl-CoA. (3S)-3-Hydroxyadipyl-CoA + NAD+ <=> 3-Oxoadipyl-CoA + NADH + H+ (R06941, EC 1.1.1.35). Catalysed by 3-hydroxyacyl-CoA dehydrogenase / enoyl-CoA hydratase / 3-hydroxybutyryl-CoA epimerase: 3-hydroxyacyl-CoA dehydrogenase.
Cyclohexane => Cyclohexanol. Cyclohexane + Oxygen + NADH + H+ <=> Cyclohexanol + NAD+ + H2O (R06945, EC 1.14.15.3). Catalysed by alkane 1-monooxygenase: Mspyr1_27000, Mspyr1_40540.

Compounds on the reference map, across all species
Cyclohexanone; Cyclohexylamine; Cyclohexanol; 2-Hydroxycyclohexan-1-one; N-(6-Aminohexanoyl)-6-aminohexanoate; epsilon-Caprolactone; 3-Oxoadipyl-CoA; 6-Aminohexanoate; Cyclohexylsulfamate; 6-Hydroxyhexan-6-olide; trans-1,2-Cyclohexanediol; 1,8-Diazacyclotetradecane-2,9-dione; Adipate semialdehyde; 6-Hydroxyhexanoic acid; Adipate; Cyclohexane-1,2-dione; epsilon-Caprolactam; Cyclohexane; N-Cyclohexylformamide; Cyclohexyl isocyanide; cis-1,2-Cyclohexanediol; Adipyl-CoA; 5-Carboxy-2-pentenoyl-CoA; (3S)-3-Hydroxyadipyl-CoA; [N-(6-Aminohexanoyl)]n; 6-Aminohexanoate cyclic oligomer

Related pathways
Benzoate degradation
